Reactions with no subsystem in an organism or community that the file does not name (part 1 of 2)
Subsystem of Skeletal Muscle ['T1(81375)'] (ACabbia/tissueModels-distance), a genome-scale metabolic model of an organism or community that the file does not name. It holds 237 reactions and 180 genes.

- N-acetylneuraminate <=> aldehydo-N-acetyl-D-mannosamine + pyruvate in the cytoplasm. N-Acetylneuraminate lyase (reversible), no gene assigned.
- pyruvate + L-serine => L-alanine + 3-hydroxypyruvate in the cytoplasm. L-Serine:pyruvate aminotransferase Glycine, serine and threonine metabolism EC:2.6.1.51, encoded by HGNC:341.
- N(6)-(1,2-dicarboxylatoethyl)-AMP(4-) => AMP(2-) + fumarate(2-) in the cytoplasm. adenylosuccinate lyase, encoded by HGNC:291.
- Propinol adenylate + coenzyme A(4-) <=> AMP(2-) + 2 H+ + propionyl-CoA(4-) in the cytoplasm. Propinol adenylate:CoA ligase (AMP-forming) Propanoate metabolism EC:6.2.1.17 EC:6.2.1.1, encoded by HGNC:15814 or HGNC:16091 or HGNC:24723.
- ATP(4-) + coenzyme A(4-) + palmitoleate <=> palmitoleoyl-CoA(4-) + AMP(2-) + diphosphate(3-) in the cytoplasm. EC:6.2.1.3, no gene assigned.
- palmitoleoyl-CoA(4-) + (R)-carnitine <=> coenzyme A(4-) + O-palmitoleoylcarnitine in the cytoplasm. Palmitoyl-CoA:L-carnitine O-palmitoyltransferase Fatty acid metabolism EC:2.3.1.21, no gene assigned.
- fatty acid anion + ATP(4-) + coenzyme A(4-) + 4 H+ => fatty acyl-CoA + AMP(2-) + diphosphate(3-) in the cytoplasm. R group phosphotase 3, no gene assigned.
- ATP(4-) + coenzyme A(4-) + (6Z,9Z,12Z,15Z,18Z)-tetracosapentaenoate <=> AMP(2-) + diphosphate(3-) + (6Z,9Z,12Z,15Z,18Z)-tetracosapentaenoyl-CoA(4-) in the cytoplasm. RE3160, no gene assigned.
- ATP(4-) + H+ + NMN(-) <=> NAD(1-) + diphosphate(3-) in the cytoplasm. nicotinamide-nucleotide adenylyltransferase, encoded by HGNC:16789 or HGNC:20989.
- (S)-propane-1,2-diol + NAD(1-) => H+ + (S)-lactaldehyde + NADH(2-) in the cytoplasm. alcohol dehydrogenase (L-1,2-propanediol), encoded by HGNC:16354 or (HGNC:249 and HGNC:250) or (HGNC:249 and HGNC:251) or HGNC:249 or (HGNC:250 and HGNC:251) or HGNC:250 or HGNC:251 or HGNC:252 or HGNC:253 or HGNC:255 or HGNC:256 or HGNC:28697.
- H+ + (R)-lactaldehyde + NADH(2-) => (R)-propane-1,2-diol + NAD(1-) in the cytoplasm. Propane-1,2-diol:NAD+ 1-oxidoreductase, encoded by HGNC:381.
- ethanol + NAD(1-) => acetaldehyde + H+ + NADH(2-) in the cytoplasm. alcohol dehydrogenase, forward rxn (ethanol -> acetaldehyde), encoded by HGNC:16354 or (HGNC:249 and HGNC:250) or (HGNC:249 and HGNC:251) or HGNC:249 or (HGNC:250 and HGNC:251) or HGNC:250 or HGNC:251 or HGNC:252 or HGNC:253 or HGNC:255 or HGNC:256 or HGNC:28697.
- H+ + NADH(2-) + coenzyme Q10 => NAD(1-) + ubiquinol-10 in the cytoplasm. Thioredoxin (ubiquinone 10) reductase (NADH), encoded by HGNC:12437.
- 2 glutathionate(1-) + NAD(1-) <=> glutathione disulfide(2-) + H+ + NADH(2-) in the cytoplasm. glutathione:NAD+ oxidoreductase Glutamate metabolism EC:1.8.1.7, encoded by HGNC:4623.
- glutathione disulfide(2-) + H+ + NADPH(4-) => 2 glutathionate(1-) + NADP(3-) in the cytoplasm. glutathione oxidoreductase, encoded by HGNC:4623.
- glutathionate(1-) + H2O <=> L-cysteinylglycine + L-glutamate(1-) in the cytoplasm. gamma-glutamyltranspeptidase Glutathione metabolism EC:3.4.11.4, encoded by HGNC:4250 or HGNC:4251 or HGNC:4260 or HGNC:26891 or HGNC:4259 or HGNC:16437 or HGNC:18596 or HGNC:33426.
- 3-Methoxy-4-hydroxyphenylglycolaldehyde + H2O + NADP(3-) => vanillylmandelate + 2 H+ + NADPH(4-) in the cytoplasm. 3-Methoxy-4-hydroxyphenylglycolaldehyde:NADP+ oxidoreductase, encoded by HGNC:405 or HGNC:409 or HGNC:410 or HGNC:411.
- H+ + NADPH(4-) + coenzyme Q10 => NADP(3-) + ubiquinol-10 in the cytoplasm. Thioredoxin (ubiquinone 10) reductase (NADPH), encoded by HGNC:12437.
- ethanol + NADP(3-) => acetaldehyde + H+ + NADPH(4-) in the cytoplasm. alcohol dehydrogenase (ethanol, NADP), forward reaction, encoded by HGNC:380.
- CMP-N-acetyl-beta-neuraminate(2-) + H+ + NADPH(4-) + dioxygen <=> CMP-N-glycoloyl-beta-neuraminate(2-) + H2O + NADP(3-) in the cytoplasm. cytidine monophospho-N-acetylneuraminic acid hydroxylase  EC:1.14.18.2, no gene assigned.
- CMP-N-acetyl-beta-neuraminate(2-) + H+ + NADH(2-) + dioxygen <=> CMP-N-glycoloyl-beta-neuraminate(2-) + H2O + NAD(1-) in the cytoplasm. CMP-N-acetylneuraminate,ferrocytochrome-b5:oxygen oxidoreductase (N-acetyl-hydroxylating) Aminosugars metabolism EC:1.14.18.2, no gene assigned.
- N-glycoloylneuraminate + CTP(4-) <=> CMP-N-glycoloyl-beta-neuraminate(2-) + diphosphate(3-) in the cytoplasm. CTP:N-acylneuraminate cytidylyltransferase Aminosugars metabolism EC:2.7.7.43, encoded by HGNC:18290.
- 3 N-acetylneuraminate + H2O + NAD(1-) + dioxygen <=> 3 N-glycoloylneuraminate + H+ + NADH(2-) in the cytoplasm. N-acetylneuraminate,ferrocytochrome-b5:oxygen oxidoreductase (N-acetyl-hydroxylating) Aminosugars metabolism EC:1.14.18.2, no gene assigned.
- 2-methyl-3-oxopropanoate + H2O + NAD(1-) <=> methylmalonic acid + 2 H+ + NADH(2-) in the cytoplasm. (S)-Methylmalonate semialdehyde:NAD+ oxidoreductase Valine, leucine and isoleucine degradation EC:1.2.1.3, encoded by HGNC:403 or HGNC:404 or HGNC:407 or HGNC:412 or HGNC:877.
- (5-hydroxyindol-3-yl)acetaldehyde + H2O + NAD(1-) <=> (5-hydroxyindol-3-yl)acetic acid + 2 H+ + NADH(2-) in the cytoplasm. 5-Hydroxyindoleacetaldehyde:NAD+ oxidoreductase Tryptophan metabolism EC:1.2.1.3, encoded by HGNC:403 or HGNC:407 or HGNC:412 or HGNC:877.
- S-(hydroxymethyl)glutathione(1-) + NAD(1-) <=> S-formylglutathionate(1-) + H+ + NADH(2-) in the cytoplasm. S-(hydroxymethyl)glutathione dehydrogenase Methane metabolism EC:1.1.1.284, encoded by HGNC:253.
- FAD + H+ + NADH(2-) <=> FADH2(2-) + NAD(1-) in the cytoplasm. RE3347, no gene assigned.
- isocitrate(3-) + NADP(3-) <=> oxalatosuccinate(3-) + H+ + NADPH(4-) in the cytoplasm. Isocitrate:NADP+ oxidoreductase (decarboxylating) Citrate cycle (TCA cycle) EC:1.1.1.42, encoded by HGNC:5382.
- oxalatosuccinate(3-) + H+ => 2-oxoglutarate(2-) + CO2 in the cytoplasm. Oxalosuccinate:NADP+ oxidoreductase (decarboxylating) Citrate cycle (TCA cycle) EC:1.1.1.42, encoded by HGNC:5382.
- H2O + NADP(3-) + phenylacetaldehyde <=> 2 H+ + NADPH(4-) + phenylacetate in the cytoplasm. Aldehyde:NADP+ oxidoreductase Phenylalanine metabolism EC:1.2.1.5, encoded by HGNC:405 or HGNC:409 or HGNC:410 or HGNC:411.
- trans-4-hydroxy-L-proline + NADP(3-) <=> (3R,5S)-1-pyrroline-3-hydroxy-5-carboxylic acid + 2 H+ + NADPH(4-) in the cytoplasm. trans-4-Hydroxy-L-proline:NADP+ 5-oxidoreductase Arginine and proline metabolism EC:1.5.1.2, encoded by HGNC:30262 or HGNC:9721.
- L-gulonate + NADP(3-) <=> D-glucuronate + H+ + NADPH(4-) in the cytoplasm. RE0383, encoded by HGNC:380.
- 2 H+ + (3S)-3-hydroxy-3-methylglutaryl-CoA + 2 NADPH(4-) => coenzyme A(4-) + (R)-mevalonate + 2 NADP(3-) in the cytoplasm. Hydroxymethylglutaryl CoA reductase (ir) in cytosol, encoded by HGNC:5006.
- ATP(4-) + coenzyme A(4-) + octanoate => AMP(2-) + octanoyl-CoA(4-) + diphosphate(3-) in the cytoplasm. fatty-acid--CoA ligase (octanoate, n-C8:0), encoded by HGNC:3570.
- 5'-acetylphosphoadenosine + coenzyme A(4-) => acetyl-CoA(4-) + AMP(2-) + H+ in the cytoplasm. Acetyl adenylate:CoA ligase (AMP-forming) Pyruvate metabolism EC:6.2.1.1, encoded by HGNC:15814.
- acetyl-CoA(4-) + H2O => acetate + coenzyme A(4-) + H+ in the cytoplasm. acetyl-CoA hydrolase, encoded by HGNC:24436.
- acetate + ATP(4-) + H+ => 5'-acetylphosphoadenosine + diphosphate(3-) in the cytoplasm. Acetate:CoA ligase (AMP-forming) Pyruvate metabolism EC:6.2.1.1, encoded by HGNC:15814 or HGNC:16091.
- H2O + oleoyl-CoA(4-) <=> coenzyme A(4-) + H+ + oleate in the cytoplasm. RE3245, no gene assigned.
- ATP(4-) + coenzyme A(4-) + decanoate => AMP(2-) + decanoyl-CoA(4-) + diphosphate(3-) in the cytoplasm. fatty-acid--CoA ligase (decanoate, n-C10:0), no gene assigned.
- ATP(4-) + coenzyme A(4-) + dodecanoate => AMP(2-) + lauroyl-CoA(4-) + diphosphate(3-) in the cytoplasm. fatty-acid--CoA ligase (dodecanoate, n-C12:0), no gene assigned.
- acetoacetyl-CoA(4-) + acetyl-CoA(4-) + H2O => coenzyme A(4-) + H+ + (3S)-3-hydroxy-3-methylglutaryl-CoA in the cytoplasm. Hydroxymethylglutaryl CoA synthase (ir), encoded by HGNC:5007.
- 2 Ferrocytochrome b5 + dioxygen + palmitoyl-CoA(4-) <=> palmitoleoyl-CoA(4-) + 2 ferricytochrome b5 + 2 H2O in the cytoplasm. steroyl-CoA,hydrogen-donor:oxygen oxidoreductase Polyunsaturated fatty acid biosynthesis EC:1.14.19.1, encoded by HGNC:10571 or HGNC:21088.
- 2 Ferrocytochrome b5 + dioxygen + stearoyl-CoA(4-) <=> 2 ferricytochrome b5 + 2 H2O + oleoyl-CoA(4-) in the cytoplasm. steroyl-CoA,hydrogen-donor:oxygen oxidoreductase Polyunsaturated fatty acid biosynthesis EC:1.14.19.1, encoded by HGNC:10571 or HGNC:21088.
- CTP(4-) + dCMP(2-) <=> CDP(3-) + dCDP(3-) in the cytoplasm. cytidylate kinase (dCMP), encoded by HGNC:18170.
- CMP(2-) + CTP(4-) <=> 2 CDP(3-) in the cytoplasm. cytidylate kinase (CMP,CTP), encoded by HGNC:18170.
- CO2 + H2O <=> H+ + hydrogencarbonate in the mitochondrion. carboxylic acid dissociation, encoded by HGNC:1377 or HGNC:1378.
- acetyl-CoA(4-) + ATP(4-) + hydrogencarbonate => ADP(3-) + H+ + malonyl-CoA(5-) + phosphate in the mitochondrion. Acetyl-Coa carboxylase, beta isoform, encoded by HGNC:85.
- H2O + diphosphate(3-) => H+ + 2 phosphate in the endoplasmic reticulum. inorganic diphosphatase, endoplasmic reticulum (EC 3.6.1.1), encoded by HGNC:24861 or HGNC:28906 or HGNC:4056.
- H2O + UDP-N-acetyl-alpha-D-glucosamine(2-) => aldehydo-N-acetyl-D-mannosamine + H+ + UDP(3-) in the cytoplasm. UDP-N-acetyl-D-glucosamine 2-epimerase (Hydrolysis), encoded by HGNC:23657.
- 4 iron(2+) + 4 H+ + dioxygen => 4 iron(3+) + 2 H2O in the extracellular space. Fe(II):oxygen oxidoreductase Porphyrin and chlorophyll metabolism EC:1.16.3.1, encoded by HGNC:17345 or (HGNC:2295 and HGNC:3976 and HGNC:3999) or HGNC:2295.
- 2 glutathionate(1-) + NAD(1-) <=> glutathione disulfide(2-) + H+ + NADH(2-) in the mitochondrion. glutathione:NAD+ oxidoreductase Glutamate metabolism EC:1.8.1.7, encoded by HGNC:4623.
- L-glutamate(1-) + H2O + NAD(1-) <=> 2-oxoglutarate(2-) + H+ + NADH(2-) + ammonium in the mitochondrion. glutamate dehydrogenase (NAD) (mitochondrial), encoded by HGNC:4335 or HGNC:4336.
- isocitrate(3-) + NADP(3-) <=> 2-oxoglutarate(2-) + CO2 + NADPH(4-) in the mitochondrion. Isocitrate dehydrogenase (NADP+), encoded by HGNC:5383.
- 2-oxoglutarate(2-) + L-tyrosine <=> 3-(4-hydroxyphenyl)pyruvate + L-glutamate(1-) in the mitochondrion. tyrosine transaminase, mitochondrial, encoded by HGNC:11573 or HGNC:4433.
- 2-oxoglutarate(2-) + L-valine <=> 3-methyl-2-oxobutanoate + L-glutamate(1-) in the mitochondrion. valine transaminase, mitochondiral, encoded by HGNC:977.
- 2-oxoglutarate(2-) + L-alanine <=> L-glutamate(1-) + pyruvate in the mitochondrion. L-Alanine:2-oxoglutarate aminotransferase Glutamate metabolism / Alanine and aspartate metabolism EC:2.6.1.2, encoded by HGNC:18062 or HGNC:4552.
- L-kynurenine + 2-oxoglutarate(2-) <=> L-glutamate(1-) + H2O + kynurenate in the mitochondrion. RE1233, encoded by HGNC:17929 or HGNC:33238.
- H+ + lipoamide + pyruvate => S(6)-acetyldihydrolipoamide + CO2 in the mitochondrion. pyruvate:[dihydrolipoyllysine-residue acetyltransferase]-lipoyllysine 2-oxidoreductase (decarboxylating, acceptor-acetylating) EC:1.2.4.1, encoded by (HGNC:8806 and HGNC:8808) or HGNC:8807.
- S(6)-acetyldihydrolipoamide + coenzyme A(4-) => acetyl-CoA(4-) + dihydrolipoamide in the mitochondrion. acetyl-CoA:enzyme N6-(dihydrolipoyl)lysine S-acetyltransferase Glycolysis / Gluconeogenesis / Alanine and aspartate metabolism / Pyruvate metabolism EC:2.3.1.12 (EC 2.3.1.168), encoded by HGNC:2896.
- 2 acetyl-CoA(4-) => acetoacetyl-CoA(4-) + coenzyme A(4-) in the mitochondrion. acetyl-CoA C-acetyltransferase, mitochondrial, encoded by (HGNC:4801 and HGNC:4803) or HGNC:93.
- acetoacetyl-CoA(4-) + acetyl-CoA(4-) + H2O => coenzyme A(4-) + H+ + (3S)-3-hydroxy-3-methylglutaryl-CoA in the mitochondrion. Hydroxymethylglutaryl CoA synthase (ir), encoded by HGNC:5008.
- coenzyme A(4-) + O-(4,8-dimethylnonanoyl)carnitine <=> (R)-carnitine + 4,8 dimethylnonanoyl-CoA in the mitochondrion. DMNONCRNCPT2, no gene assigned.
- coenzyme A(4-) + 4,8 dimethylnonanoyl-CoA + FAD + H2O + NAD(1-) => acetyl-CoA(4-) + 2,6-dimethylheptanoyl-CoA(4-) + FADH2(2-) + H+ + NADH(2-) in the mitochondrion. fatty acid beta oxidation(C9br-->C7br)m, no gene assigned.
- acetyl-CoA(4-) + H2O => acetate + coenzyme A(4-) + H+ in the mitochondrion. Acetyl-CoA hydrolase Pyruvate metabolism EC:3.1.2.1, no gene assigned.
- glycine + H+ + succinyl-CoA(5-) <=> 2-amino-3-oxoadipic acid + coenzyme A(4-) in the mitochondrion. Succinyl-CoA:glycine C-succinyl-transferase(decarboxylating) EC:2.3.1.37, encoded by HGNC:396 or HGNC:397.
- 2-amino-3-oxoadipic acid <=> 5-aminolevulinic acid + CO2 in the mitochondrion. Succinyl-CoA:glycine C-succinyl-transferase(decarboxylating) EC:2.3.1.37, encoded by HGNC:396 or HGNC:397.
- Propinol adenylate + coenzyme A(4-) <=> AMP(2-) + 2 H+ + propionyl-CoA(4-) in the mitochondrion. Propinol adenylate:CoA ligase (AMP-forming) Propanoate metabolism EC:6.2.1.17, encoded by HGNC:15814 or HGNC:16091 or HGNC:24723.
- ATP(4-) + coenzyme A(4-) + linoleate <=> AMP(2-) + linoleoyl-CoA + diphosphate(3-) in the mitochondrion. RE1514, encoded by HGNC:16496 or HGNC:16526 or HGNC:3569 or HGNC:3570 or HGNC:3571.
- dihydrolipoamide + succinyl-CoA(5-) <=> S(8)-succinyldihydrolipoamide + coenzyme A(4-) in the mitochondrion. succinyl-CoA:enzyme N6-(dihydrolipoyl)lysine S-succinyltransferase Citrate cycle (TCA cycle) EC:2.3.1.61, encoded by HGNC:2911.
- 3-carboxy-1-hydroxypropylthiamine diphosphate + lipoamide <=> S(8)-succinyldihydrolipoamide + thiamine(1+) diphosphate(1-) in the mitochondrion. 2-oxoglutarate dehydrogenase E1 component Citrate cycle (TCA cycle) EC:1.2.4.2, encoded by HGNC:8124.
- 2-oxoglutarate(2-) + H+ + thiamine(1+) diphosphate(1-) => 3-carboxy-1-hydroxypropylthiamine diphosphate + CO2 in the mitochondrion. 2-oxoglutarate dehydrogenase E1 component Citrate cycle (TCA cycle) EC:1.2.4.2, encoded by HGNC:8124.
- S(8)-glutaryldihydrolipoamide + coenzyme A(4-) => dihydrolipoamide + glutaryl-CoA(5-) in the mitochondrion. Glutaryl-CoA:dihydrolipoamide S-succinyltransferase Lysine degradation EC:2.3.1.61, encoded by HGNC:2911.
- acetyl-CoA(4-) + octanoyl-CoA(4-) <=> 3-oxodecanoyl-CoA + coenzyme A(4-) in the mitochondrion. Octanoyl-CoA:acetyl-CoA C-acyltransferase Fatty acid elongation in mitochondria / Fatty acid metabolism EC:2.3.1.16, encoded by HGNC:83 or (HGNC:4801 and HGNC:4803).
- (S)-3-hydroxydecanoyl-CoA(4-) + NAD(1-) <=> 3-oxodecanoyl-CoA + H+ + NADH(2-) in the mitochondrion. (S)-Hydroxydecanoyl-CoA:NAD+ oxidoreductase Fatty acid elongation in mitochondria / Fatty acid metabolism EC:1.1.1.35 EC:1.1.1.211, encoded by HGNC:4799 or (HGNC:4801 and HGNC:4803).
- H2O + NAD(1-) + 4-oxobutanoate <=> 2 H+ + NADH(2-) + succinate(2-) in the mitochondrion. Succinate-semialdehyde:NAD+ oxidoreductase Glutamate metabolism / Tyrosine metabolism / Butanoate metabolism EC:1.2.1.24 EC:1.2.1.16, encoded by HGNC:408.
- isocitrate(3-) + NAD(1-) <=> oxalatosuccinate(3-) + H+ + NADH(2-) in the mitochondrion. EC:1.1.1.42, encoded by HGNC:5384 and HGNC:5385 and HGNC:5386.
- oxalatosuccinate(3-) + H+ => 2-oxoglutarate(2-) + CO2 in the mitochondrion. Oxalosuccinate:NADP+ oxidoreductase (decarboxylating) Citrate cycle (TCA cycle) EC:1.1.1.42, encoded by HGNC:5383 or (HGNC:5384 and HGNC:5385 and HGNC:5386).
- 2-oxoglutarate(2-) + H+ + lipoamide => S(8)-succinyldihydrolipoamide + CO2 in the mitochondrion. 2-oxoglutarate:[dihydrolipoyllysine-residue succinyltransferase]-lipoyllysine 2-oxidoreductase (decarboxylating, acceptor-succinylating) EC:1.2.4.2, encoded by HGNC:8124.
- 4-ammoniobutanal + H2O + NAD(1-) <=> gamma-aminobutyric acid + 2 H+ + NADH(2-) in the mitochondrion. 4-aminobutanal:NAD+ 1-oxidoreductase; 4-aminobutyraldehyde:NAD+ oxidoreductase Urea cycle and metabolism of amino groups / beta-Alanine metabolism EC:1.2.1.3 EC:1.2.1.19, encoded by HGNC:403 or HGNC:404 or HGNC:407 or HGNC:412 or HGNC:877.
- 4-ammoniobutanal + H2O + NADP(3-) <=> gamma-aminobutyric acid + 2 H+ + NADPH(4-) in the mitochondrion. 4-Aminobutyraldehyde:NAD+ oxidoreductase Urea cycle and metabolism of amino groups EC:1.2.1.3, encoded by HGNC:403 or HGNC:404 or HGNC:407 or HGNC:412 or HGNC:877.
- dihydrofolate(2-) + H+ + NADPH(4-) => NADP(3-) + (6S)-5,6,7,8-tetrahydrofolate(2-) in the mitochondrion. 5,6,7,8-Tetrahydrofolate:NADP+ oxidoreductase One carbon pool by folate / Folate biosynthesis EC:1.5.1.3, no gene assigned.
- glycerol + NADP(3-) => D-glyceraldehyde + H+ + NADPH(4-) in the mitochondrion. Glycerol:NADP+ oxidoreductase Glycerolipid metabolism EC:1.1.1.72 EC:1.1.1.2 (EC 1.1.1.21, 1.1.1.372), encoded by HGNC:380 or HGNC:381.
- D-glyceraldehyde + H2O + NAD(1-) => D-glycerate + 2 H+ + NADH(2-) in the mitochondrion. D-Glyceraldehyde:NAD+ oxidoreductase Glycerolipid metabolism EC:1.2.1.3, encoded by HGNC:403 or HGNC:404 or HGNC:407 or HGNC:412 or HGNC:877.
- ATP(4-) + D-glycerate => 3-phosphonato-D-glycerate(3-) + ADP(3-) + H+ in the mitochondrion. ATP:(R)-glycerate 3-phosphotransferase Glycine, serine and threonine metabolism EC:2.7.1.31, encoded by HGNC:24247.
- trans-4-hydroxy-L-proline + NAD(1-) <=> (3R,5S)-1-pyrroline-3-hydroxy-5-carboxylic acid + 2 H+ + NADH(2-) in the mitochondrion. trans-4-Hydroxy-L-proline:NAD+ 5-oxidoreductase Arginine and proline metabolism EC:1.5.1.2, encoded by HGNC:17325.
- (S)-3-hydroxylauroyl-CoA(4-) + NAD(1-) <=> 3-oxolauroyl-CoA + H+ + NADH(2-) in the mitochondrion. (S)-3-Hydroxydodecanoyl-CoA:NAD+ oxidoreductase Fatty acid elongation in mitochondria / Fatty acid metabolism EC:1.1.1.35 EC:1.1.1.211, encoded by HGNC:4799 or (HGNC:4801 and HGNC:4803).
- acetyl-CoA(4-) + decanoyl-CoA(4-) <=> 3-oxolauroyl-CoA + coenzyme A(4-) in the mitochondrion. Decanoyl-CoA:acetyl-CoA C-acyltransferase Fatty acid elongation in mitochondria / Fatty acid metabolism EC:2.3.1.16, encoded by HGNC:83 or (HGNC:4801 and HGNC:4803).
- 3-oxotetradecanoyl-CoA + coenzyme A(4-) => acetyl-CoA(4-) + lauroyl-CoA(4-) in the mitochondrion. Lauroyl-CoA:acetyl-CoA C-acyltransferase Fatty acid elongation in mitochondria / Fatty acid metabolism EC:2.3.1.16, encoded by (HGNC:4803 and HGNC:82) or (HGNC:4803 and HGNC:83).
- 3-oxopalmitoleoyl-CoA + coenzyme A(4-) <=> cis-myrist-7-enoyl-CoA + acetyl-CoA(4-) in the mitochondrion. RE2916, encoded by HGNC:4801 or HGNC:4803 or HGNC:83.
- cis-myrist-7-enoyl-CoA + FAD <=> trans,cis-myristo-2,7-dienoyl-CoA + FADH2(2-) in the mitochondrion. RE2914, encoded by HGNC:89 or HGNC:88 or HGNC:92 or HGNC:21497.
- trans,cis-myristo-2,7-dienoyl-CoA + H2O <=> cis-(3S)-hydroxytetradec-7-enoyl-CoA in the mitochondrion. RE2920, encoded by HGNC:3151 or HGNC:3247 or HGNC:4801 or HGNC:4803.
- cis-(3S)-hydroxytetradec-7-enoyl-CoA + NAD(1-) <=> 3-oxomyrist-7-enoyl-CoA + H+ + NADH(2-) in the mitochondrion. RE2909, encoded by HGNC:4799 or HGNC:4800 or (HGNC:4801 and HGNC:4803).
- 3-oxomyrist-7-enoyl-CoA + coenzyme A(4-) <=> cis-laur-5-enoyl-CoA + acetyl-CoA(4-) in the mitochondrion. RE2917, encoded by HGNC:4801 or HGNC:4803 or HGNC:83.
- trans,cis-dodeca-2,5-dienoyl-CoA + FADH2(2-) <=> cis-laur-5-enoyl-CoA + FAD in the mitochondrion. RE2915, encoded by HGNC:89 or HGNC:88 or HGNC:92.
- 3-oxo-10(R)-hydroxy-octadeca-6E,8E,12Z-trienoate + coenzyme A(4-) <=> 8(R)-hydroxy-hexadeca-4E,6E,10Z-trienoate + acetyl-CoA(4-) in the mitochondrion. RE3383, encoded by HGNC:4801 or HGNC:4803 or HGNC:83.
- 3-oxo-8(R)-hydroxy-hexadeca-6E,10Z-dienoate + coenzyme A(4-) <=> 6(R)-hydroxy-tetradeca-4E,8Z-dienoate + acetyl-CoA(4-) in the mitochondrion. RE3384, encoded by HGNC:4801 or HGNC:4803 or HGNC:83.
- 3-oxo-6(R)-hydroxy-tetradec-8-cis-enoate + coenzyme A(4-) <=> 4(R)-hydroxy-dodec-6Z-enoate + acetyl-CoA(4-) in the mitochondrion. RE3388, encoded by HGNC:4801 or HGNC:4803 or HGNC:83.
- 3-oxo-8(S)-hydroxy-hexadeca-6E,10Z-dienoate + coenzyme A(4-) <=> 6(S)-hydroxy-tetradeca-4E,8Z-dienoate + acetyl-CoA(4-) in the mitochondrion. RE3394, encoded by HGNC:4801 or HGNC:4803 or HGNC:83.
- 3-oxo-10(S)-hydroxy-octadeca-6E,8E,12Z-trienoate + coenzyme A(4-) <=> 8(S)-hydroxy-hexadeca-4E,6E-10Z-trienoate + acetyl-CoA(4-) in the mitochondrion. RE3396, encoded by HGNC:4801 or HGNC:4803 or HGNC:83.
- 3-oxo-6(S)-hydroxy-tetradec-8Z-enoate + coenzyme A(4-) <=> 4(S)-hydroxy-dodec-6Z-enoate + acetyl-CoA(4-) in the mitochondrion. RE3400, encoded by HGNC:4801 or HGNC:4803 or HGNC:83.
- (S)-3-hydroxypalmitoleoyl-CoA + NAD(1-) <=> 3-oxopalmitoleoyl-CoA + H+ + NADH(2-) in the mitochondrion. RE2908, encoded by HGNC:4799 or HGNC:4800 or (HGNC:4801 and HGNC:4803).
- 3(S)-3-hydroxydodecen-(5Z)-oyl-CoA + NAD(1-) <=> 3-oxolaur-cis-5-enoyl-CoA + H+ + NADH(2-) in the mitochondrion. RE2910, encoded by HGNC:4799 or HGNC:4800 or (HGNC:4801 and HGNC:4803).
- 24(R),25(R)-varanoyl-CoA + NAD(1-) <=> 3alpha,7alpha,12alpha-trihydroxy-24-oxo-5beta-cholestan-26-oyl-CoA(4-) + H+ + NADH(2-) in the mitochondrion. RE3250, encoded by HGNC:3247 or HGNC:4799 or HGNC:4800 or HGNC:5213.
- 3(S),8(R)-dihydroxy-6E,10Z-hexadecadienoate + NAD(1-) <=> 3-oxo-8(R)-hydroxy-hexadeca-6E,10Z-dienoate + H+ + NADH(2-) in the mitochondrion. RE3387, encoded by HGNC:3247 or HGNC:4799 or HGNC:4800 or HGNC:5213.
- 3(S),6(R)-dihydroxy-tetradec-8Z-enoate + NAD(1-) <=> 3-oxo-6(R)-hydroxy-tetradec-8-cis-enoate + H+ + NADH(2-) in the mitochondrion. RE3393, encoded by HGNC:3247 or HGNC:4799 or HGNC:4800 or HGNC:5213.
- 3(S),8(S)-dihydroxy-6E,10Z-hexadecadienoate + NAD(1-) <=> 3-oxo-8(S)-hydroxy-hexadeca-6E,10Z-dienoate + H+ + NADH(2-) in the mitochondrion. RE3399, encoded by HGNC:3247 or HGNC:4799 or HGNC:4800 or HGNC:5213.
- 3(S),6(S)-dihydroxy-tetradec-8Z-enoate + NAD(1-) <=> 3-oxo-6(S)-hydroxy-tetradec-8Z-enoate + H+ + NADH(2-) in the mitochondrion. RE3402, encoded by HGNC:3247 or HGNC:4799 or HGNC:4800 or HGNC:5213.
- palmitoleoyl-CoA(4-) + FAD <=> trans,cis-hexadeca-2,9-dienoyl-CoA + FADH2(2-) in the mitochondrion. RE2913, encoded by HGNC:89 or HGNC:88 or HGNC:92 or HGNC:21497.
- trans,cis-hexadeca-2,9-dienoyl-CoA + H2O <=> (S)-3-hydroxypalmitoleoyl-CoA in the mitochondrion. RE2919, encoded by HGNC:3151 or HGNC:3247 or HGNC:4801 or HGNC:4803.
- 4(R),8-dimethyl-nonanoyl-CoA + FAD <=> 4(R),8-dimethyl-trans-2-nonenoyl-CoA + FADH2(2-) in the mitochondrion. RE3184, encoded by HGNC:88 or HGNC:89 or HGNC:91.
- 3-oxopalmitoyl-CoA(4-) + coenzyme A(4-) => acetyl-CoA(4-) + myristoyl-CoA(4-) in the mitochondrion. myristoyl-CoA:acetylCoA C-myristoyltransferase Fatty acid elongation in mitochondria / Fatty acid metabolism EC:2.3.1.16, encoded by (HGNC:4803 and HGNC:82) or (HGNC:4803 and HGNC:83).
- O-hexanoylcarnitine + coenzyme A(4-) => (R)-carnitine + hexanoyl-CoA(4-) in the mitochondrion. carnitine O-hexanoyl transferase, encoded by HGNC:2330.
- O-decanoylcarnitine + coenzyme A(4-) => (R)-carnitine + decanoyl-CoA(4-) in the mitochondrion. carnitine O-hexanoyl transferase, encoded by HGNC:2330.
- coenzyme A(4-) + O-lauroyl-L-carnitine => (R)-carnitine + lauroyl-CoA(4-) in the mitochondrion. carnitine transferase, encoded by HGNC:2330.
- coenzyme A(4-) + (8Z,11Z,14Z,17Z)-icosatetraenoyl-CoA(4-) + FAD + H2O + NAD(1-) => acetyl-CoA(4-) + FADH2(2-) + H+ + NADH(2-) + (6Z,9Z,12Z,15Z)-octadecatetraenoyl-CoA(4-) in the mitochondrion. FAOXC204184m2, encoded by (HGNC:21497 and HGNC:4801 and HGNC:4803) or (HGNC:30211 and HGNC:4801 and HGNC:4803) or (HGNC:4801 and HGNC:4803 and HGNC:88) or (HGNC:4801 and HGNC:4803 and HGNC:92).
- H+ + (E)-hexadec-2-enoyl-CoA(4-) + NADPH(4-) => NADP(3-) + palmitoyl-CoA(4-) in the mitochondrion. trans-Hexadec-2-enoyl-CoA reductase Fatty acid elongation in mitochondria EC:1.3.1.38, encoded by HGNC:19691.